AGORA2 Escherichia coli TA124: Valine, leucine, and isoleucine metabolism
Organism: Escherichia coli TA124
29 reactions and 30 genes.

- 2 isobutyryl-CoA(4-) + O2 → 2 2-Methylprop-2-enoyl-CoA + 2 Water in the cytosol. acyl-CoA dehydrogenase (Isobutiryl-CoA) (EC 1.3.8.1), encoded by ESRG_RS04625.
- (R)-2,3-Dihydroxy-3-methylbutanoate → 3-methyl-2-oxobutanoate + Water in the cytosol. dihydroxy-acid dehydratase (2,3-dihydroxy-3-methylbutanoate) (EC 4.2.1.9), encoded by 656435.3.4169.peg.
- 3-Carboxy-3-hydroxy-4-methylpentanoate + Coenzyme A + proton ⇌ 3-methyl-2-oxobutanoate + Acetyl-CoA + Water in the cytosol. 3-methyl-2-oxobutanoate synthase (EC 2.3.3.13, 4.1.3.12), encoded by 656435.3.1463.peg or 656435.3.1464.peg.
- 2-Oxoglutarate + L-valine ⇌ 3-methyl-2-oxobutanoate + L-glutamate in the cytosol. Valine Transaminase (EC 2.6.1.42, 2.6.1.6), encoded by 656435.3.4170_18.peg.
- Pyruvate + L-valine ⇌ 3-methyl-2-oxobutanoate + L-alanine in the cytosol. Valine-pyruvate aminotransferase, reversible (EC 2.6.1.66), encoded by 656435.3.3357.peg.
- 2-Oxoglutarate + L-isoleucine ⇌ 3-methyl-2-oxopentanoate + L-glutamate in the cytosol. Isoleucine Transaminase (EC 2.6.1.42), encoded by 656435.3.4170_18.peg.
- 3-methyl-2-oxopentanoate + Coenzyme A + Nicotinamide adenine dinucleotide → 2-methylbutanoyl-CoA(4-) + Carbon dioxide + Nicotinamide adenine dinucleotide - reduced in the cytosol. 2-oxoisovalerate dehydrogenase (acylating; 3-methyl-2-oxopentanoate) (EC 1.2.1.25), no gene assigned.
- 2 2-methylbutanoyl-CoA(4-) + O2 → 2 2-methylcrotonoyl-CoA(4-) + 2 Water in the cytosol. (S)-2-methylbutanoyl-CoA:oxygen 2,3-oxidoreductase (EC 1.3.8.1), encoded by ESRG_RS04625.
- 2-Oxoglutarate + L-leucine ⇌ 4-methyl-2-oxopentanoate + L-glutamate in the cytosol. Leucine Transaminase (EC 2.6.1.42, 2.6.1.6, 2.6.1.67), encoded by 656435.3.4170_18.peg.
- 4-methyl-2-oxopentanoate + Coenzyme A + Nicotinamide adenine dinucleotide ⇌ Carbon dioxide + Isovaleryl-CoA + Nicotinamide adenine dinucleotide - reduced in the cytosol. 2-oxoisovalerate dehydrogenase (acylating; 4-methyl-2-oxopentaoate) (EC 1.2.1.25), no gene assigned.
- 3-hydroxy-2-methylpropanoate + Nicotinamide adenine dinucleotide → 2-methyl-3-oxopropanoate + proton + Nicotinamide adenine dinucleotide - reduced in the cytosol. 3 hydroxyisobutyrate dehydrogenase (EC 1.1.1.31), encoded by ESRG_RS08295 or ESRG_RS03180.
- D-erythro-3-Methylmalate + Nicotinamide adenine dinucleotide → 2-Oxobutanoate + Carbon dioxide + Nicotinamide adenine dinucleotide - reduced in the cytosol. (2R,3S)-3-methylmalate:NAD+ oxidoreductase, encoded by 656435.3.1465.peg.
- 2-Oxobutanoate + Hydroxy ethyl Thiamin diphosphate ⇌ (S)-2-Aceto-2-hydroxybutanoate + Thiamine diphosphate in the cytosol. (S)-2-Aceto-2-hydroxybutanoate pyruvate-lyase (carboxylating) (EC 2.2.1.6), encoded by 656435.3.1458_7.peg or 656435.3.1459_6.peg or 656435.3.3977_6.peg or 656435.3.3978_7.peg or 656435.3.4171_7.peg or 656435.3.4172_6.peg.
- (S)-2-Aceto-2-hydroxybutanoate ⇌ (R)-3-Hydroxy-3-methyl-2-oxopentanoate in the cytosol. (S)-2-Aceto-2-hydroxybutanoate isomerase (EC 1.1.1.86, 5.4.99.3), encoded by ESRG_RS02825.
- (R)-2,3-Dihydroxy-3-methylpentanoate + Nicotinamide adenine dinucleotide phosphate ⇌ (R)-3-Hydroxy-3-methyl-2-oxopentanoate + proton + Nicotinamide adenine dinucleotide phosphate - reduced in the cytosol. (R)-2,3-Dihydroxy-3-methylpentanoate:NADP+ oxidoreductase (EC 1.1.1.86), encoded by ESRG_RS02825.
- (S)-2-Aceto-2-hydroxybutanoate + proton + Nicotinamide adenine dinucleotide phosphate - reduced ⇌ (R)-2,3-Dihydroxy-3-methylpentanoate + Nicotinamide adenine dinucleotide phosphate in the cytosol. ketol-acid reductoisomerase (2-Acetolactate) (EC 1.1.1.86), encoded by 656435.3.4166.peg.
- (R)-2,3-Dihydroxy-3-methylpentanoate → 3-methyl-2-oxopentanoate + Water in the cytosol. Dihydroxy-acid dehydratase (2,3-dihydroxy-3-methylpentanoate) (EC 4.2.1.9), encoded by 656435.3.4169.peg.
- proton + Pyruvate + Thiamine diphosphate → Carbon dioxide + Hydroxy ethyl Thiamin diphosphate in the cytosol. pyruvatethiamin diphosphate acetaldehydetransferase (EC 2.2.1.6), encoded by ((ESRG_RS03725 or ESRG_RS02800 or ESRG_RS15470) and (ESRG_RS15465 or ESRG_RS03730 or ESRG_RS02795)) or ESRG_RS15635.
- (S)-2-Acetolactate + Thiamine diphosphate ⇌ Hydroxy ethyl Thiamin diphosphate + Pyruvate in the cytosol. 2-Acetolactate pyruvate-lyase (carboxylating) (EC 2.2.1.6), encoded by 656435.3.1458_7.peg or 656435.3.1459_6.peg or 656435.3.3977_6.peg or 656435.3.3978_7.peg or 656435.3.4171_7.peg or 656435.3.4172_6.peg.
- S-Acetyldihydrolipoamide + Thiamine diphosphate → Hydroxy ethyl Thiamin diphosphate + lipoamide in the cytosol. Lipoamide synthase (EC 1.2.4.1), encoded by ESRG_RS15635.
- 3-Carboxy-2-hydroxy-4-methylpentanoate + Nicotinamide adenine dinucleotide ⇌ 3-Carboxy-4-methyl-2-oxopentanoate + proton + Nicotinamide adenine dinucleotide - reduced in the cytosol. 3-isopropylmalate dehydrogenase (EC 1.1.1.85), encoded by 656435.3.1465.peg.
- 3-Carboxy-4-methyl-2-oxopentanoate + proton → 4-methyl-2-oxopentanoate + Carbon dioxide in the cytosol. 2-Oxo-4-methyl-3-carboxypentanoate decarboxylation (EC 1.1.1.85), no gene assigned.
- 3-Carboxy-2-hydroxy-4-methylpentanoate ⇌ 2-Isopropylmaleate + Water in the cytosol. 3-isopropylmalate dehydratase (EC 4.2.1.33), encoded by 656435.3.1466_15.peg or 656435.3.1467_16.peg.
- 2-Isopropylmaleate + Water ⇌ 3-Carboxy-3-hydroxy-4-methylpentanoate in the cytosol. 2-isopropylmalate hydratase (EC 4.2.1.33), encoded by 656435.3.1466_15.peg or 656435.3.1467_16.peg.
- (R)-2,3-Dihydroxy-3-methylbutanoate + Nicotinamide adenine dinucleotide phosphate ⇌ (S)-2-Acetolactate + proton + Nicotinamide adenine dinucleotide phosphate - reduced in the cytosol. ketol-acid reductoisomerase (2,3-dihydroxy-3-methylbutanoate) (EC 1.1.1.86), encoded by 656435.3.4166.peg.
- (S)-2-Acetolactate ⇌ 2-Oxo-3-hydroxyisovalerate in the cytosol. (S)-2-Acetolactate isomerase (EC 5.4.99.3, 1.1.1.86), encoded by 656435.3.4166.peg.
- (R)-2,3-Dihydroxy-3-methylbutanoate + Nicotinamide adenine dinucleotide phosphate ⇌ 2-Oxo-3-hydroxyisovalerate + proton + Nicotinamide adenine dinucleotide phosphate - reduced in the cytosol. ketol-acid reductoisomerase (2,3-dihydroxy-3-methylbutanoate) (EC 1.1.1.86), encoded by 656435.3.4166.peg.
- 2-methylacetoacetyl-CoA(4-) + Coenzyme A → Acetyl-CoA + Propanoyl-CoA in the cytosol. 2-Methylacetyl-CoA thiolase (EC 2.3.1.16), encoded by ESRG_RS03175 or ESRG_RS01045 or ESRG_RS08300.
- proton + (S)-methylmalonyl-CoA(5-) → Carbon dioxide + Propanoyl-CoA in the cytosol. Methylmalonyl Coenzyme A Decarboxylase (EC 4.1.1.9), encoded by ESRG_RS20555.

Genes: ESRG_RS02825, 656435.3.1463.peg, 656435.3.1464.peg, 656435.3.1458_7.peg, 656435.3.1459_6.peg, 656435.3.3977_6.peg, 656435.3.3978_7.peg, 656435.3.4171_7.peg, 656435.3.4172_6.peg, ESRG_RS03725, ESRG_RS02800, ESRG_RS15470, ESRG_RS15465, ESRG_RS03730, ESRG_RS02795, ESRG_RS15635, ESRG_RS04625, 656435.3.4166.peg, 656435.3.4169.peg, ESRG_RS08295, ESRG_RS03180, 656435.3.4170_18.peg, 656435.3.1465.peg, 656435.3.1466_15.peg, 656435.3.1467_16.peg, ESRG_RS03175, ESRG_RS01045, ESRG_RS08300, ESRG_RS20555, 656435.3.3357.peg